Cardiolipin Biosynthesis CL(18:0/22:5(7Z,10Z,13Z,16Z,19Z)/20:4(5Z,8Z,11Z,14Z)/22:5(7Z,10Z,13Z,16Z,19Z)) (SMP0093825, PW094846)

Organism: Rattus norvegicus
Category: Metabolic

Steps:
1. NADH + Dihydroxyacetone phosphate + Hydrogen Ion => NAD + Glycerol 3-phosphate; catalyst: Glycerol-3-phosphate dehydrogenase [NAD(+)], cytoplasmic (Gpd1l)
2. Stearoyl-CoA + Glycerol 3-phosphate => Coenzyme A + LPA(18:0/0:0); catalyst: Glycerol-3-phosphate acyltransferase 2, mitochondrial (Gpat2)
3. Clupanodonoyl-CoA + LPA(18:0/0:0) => Coenzyme A + PA(18:0/22:5(7Z,10Z,13Z,16Z,19Z)); catalyst: 1-acylglycerol-3-phosphate O-acyltransferase 1
4. Transport: PA(18:0/22:5(7Z,10Z,13Z,16Z,19Z)) [Mitochondrial Outer Membrane] => PA(18:0/22:5(7Z,10Z,13Z,16Z,19Z)) [Mitochondrial Inner Membrane]
5. PA(18:0/22:5(7Z,10Z,13Z,16Z,19Z)) + Cytidine triphosphate => CDP-DG(18:0/22:5(7Z,10Z,13Z,16Z,19Z)) + Pyrophosphate; catalyst: Phosphatidate cytidylyltransferase (Cds2); EC 2.7.7.41
6. CDP-DG(18:0/22:5(7Z,10Z,13Z,16Z,19Z)) + Glycerol 3-phosphate => Cytidine monophosphate + PGP(18:0/22:5(7Z,10Z,13Z,16Z,19Z)); catalyst: CDP-diacylglycerol--glycerol-3-phosphate 3-phosphatidyltransferase (Pgs1); EC 2.7.8.5
7. Water + PGP(18:0/22:5(7Z,10Z,13Z,16Z,19Z)) => PG(18:0/22:5(7Z,10Z,13Z,16Z,19Z)) + Phosphate; catalyst: Phosphatidylglycerophosphatase and protein-tyrosine phosphatase 1 (Ptpmt1)
8. CDP-DG(20:4(5Z,8Z,11Z,14Z)/22:5(7Z,10Z,13Z,16Z,19Z)) + PG(18:0/22:5(7Z,10Z,13Z,16Z,19Z)) => Cytidine monophosphate + CL(18:0/22:5(7Z,10Z,13Z,16Z,19Z)/20:4(5Z,8Z,11Z,14Z)/22:5(7Z,10Z,13Z,16Z,19Z)); catalyst: Cardiolipin synthase (CMP-forming) (Crls1)

Linked pathways:
Glycolysis via Dihydroxyacetone phosphate

Proteins:
Phosphatidate cytidylyltransferase (Cds2, G3V8W2); Phosphatidylglycerophosphatase and protein-tyrosine phosphatase 1 (Ptpmt1, G3V7B6); CDP-diacylglycerol--glycerol-3-phosphate 3-phosphatidyltransferase (Pgs1, D4A5W8); Cardiolipin synthase (CMP-forming) (Crls1, Q5U2V5); Glycerol-3-phosphate dehydrogenase [NAD(+)] (Gpd1l, D3ZAP9); Glycerol-3-phosphate acyltransferase 2, mitochondrial (Gpat2, D3ZI76); 1-acylglycerol-3-phosphate O-acyltransferase 1

Metabolites:
CDP-DG(18:0/22:5(7Z,10Z,13Z,16Z,19Z)); CDP-DG(20:4(5Z,8Z,11Z,14Z)/22:5(7Z,10Z,13Z,16Z,19Z)); CL(18:0/22:5(7Z,10Z,13Z,16Z,19Z)/20:4(5Z,8Z,11Z,14Z)/22:5(7Z,10Z,13Z,16Z,19Z)); Clupanodonoyl-CoA; Coenzyme A; Cytidine monophosphate; Cytidine triphosphate; Dihydroxyacetone phosphate; Glycerol 3-phosphate; Hydrogen Ion; LPA(18:0/0:0); NAD; NADH; PA(18:0/22:5(7Z,10Z,13Z,16Z,19Z)); PG(18:0/22:5(7Z,10Z,13Z,16Z,19Z)); PGP(18:0/22:5(7Z,10Z,13Z,16Z,19Z)); Phosphate; Pyrophosphate; Stearoyl-CoA; Water

Description:
Cardiolipin (CL) is an important component of the inner mitochondrial membrane where it constitutes about 20% of the total lipid composition. It is essential for the optimal function of numerous enzymes that are involved in mitochondrial energy metabolism (Wikipedia). Cardiolipin biosynthesis occurs mainly in the mitochondria, but there also exists an alternative synthesis route for CDP-diacylglycerol that takes place in the endoplasmic reticulum. This second route may supplement this pathway. All membrane-localized enzymes are coloured dark green in the image. First, dihydroxyacetone phosphate (or glycerone phosphate) from glycolysis is used by the cytosolic enzyme glycerol-3-phosphate dehydrogenase [NAD(+)] to synthesize sn-glycerol 3-phosphate. Second, the mitochondrial outer membrane enzyme glycerol-3-phosphate acyltransferase esterifies an acyl-group to the sn-1 position of sn-glycerol 3-phosphate to form 1-acyl-sn-glycerol 3-phosphate (lysophosphatidic acid or LPA). Third, the enzyme 1-acyl-sn-glycerol-3-phosphate acyltransferase converts LPA into phosphatidic acid (PA or 1,2-diacyl-sn-glycerol 3-phosphate) by esterifying an acyl-group to the sn-2 position of the glycerol backbone. PA is then transferred to the inner mitochondrial membrane to continue cardiolipin synthesis. Fourth, magnesium-dependent phosphatidate cytidylyltransferase catalyzes the conversion of PA into CDP-diacylglycerol. Fifth, CDP-diacylglycerol--glycerol-3-phosphate 3-phosphatidyltransferase synthesizes phosphatidylglycerophosphate (PGP). Sixth, phosphatidylglycerophosphatase and protein-tyrosine phosphatase dephosphorylates PGP to form phosphatidylglycerol (PG). Last, cardiolipin synthase catalyzes the synthesis of cardiolipin by transferring a phosphatidyl group from a second CDP-diacylglycerol to PG. It requires a divalent metal cation cofactor.